Fructose and mannose metabolism in Helicobacter pylori 83
Subsystem of 585538.3 (emmamglass/PATHGENN), a genome-scale metabolic model of Helicobacter pylori 83. It holds 7 reactions and 7 genes.
The model file names no subsystems; reactions are grouped by the subsystem or pathway that their identifiers have in BiGG, VMH, KEGG or MetaCyc, so a group may be only a fragment of its pathway.
The model names genes by KEGG entries, such as hpx:HMPREF0462_1361. These are probably homologs, not this organism's own genes.

- D-Mannose1-phosphate + GTP => GDP-mannose + PPi in the cytosol. Mannose-1-Phosphate Guanylyltransferase (EC 2.7.7.13), encoded by hpx:HMPREF0462_1361.
- GDP-mannose => H2O + GDP-4-dehydro-D-rhamnose in the cytosol. GDP-D-mannose 4,6-dehydratase (EC 4.2.1.47), encoded by hpz:HPKB_1279.
- GDP-4-dehydro-D-rhamnose + NADPH + H+ <=> GDP-L-fucose + NADP in the cytosol. GDP-L-fucose synthase (EC 1.1.1.271), encoded by hpx:HMPREF0462_1359.
- D-fructose-1-phosphate <=> D-Glyceraldehyde + Glycerone-phosphate in the cytosol. D-Fructose 1-phosphate D-glyceraldehyde-3-phosphate-lyase (EC 4.1.2.13), encoded by hpc:HPPC_00890.
- L-Fuculose1-phosphate <=> L-Lactaldehyde + Glycerone-phosphate in the cytosol. L-Fuculose-1-Phosphate Lactaldehyde-Lyase (EC 4.1.2.17), encoded by hpx:HMPREF0462_0166.
- D-Allose 6-phosphate <=> Allulose 6-phosphate in the cytosol. D-Allose-6-Phosphate Aldose-Ketose-Isomerase (EC 5.3.1.-), encoded by hpo:HMPREF4655_21027.
- D-Mannose1-phosphate <=> D-mannose-6-phosphate in the cytosol. D-Mannose 6-phosphate 1,6-phosphomutase (EC 5.4.2.8), encoded by hpx:HMPREF0462_1291.

Genes: hpx:HMPREF0462_1361, hpc:HPPC_00890, hpx:HMPREF0462_1359, hpo:HMPREF4655_21027, hpz:HPKB_1279, hpx:HMPREF0462_1291, hpx:HMPREF0462_0166